agita_genomic (mishakula-group/Dechloromonas_agitata_GSM): glycogen biosynthesis I (from ADP-D-Glucose)
Organism: an organism or community that the file does not name
10 reactions and 4 genes.

1. ATP:alpha-D-glucose-1-phosphate adenylyltransferase, EC 2.7.7.27
   ATP-c0 + Glucose-1-phosphate-c0 <-> PPi-c0 + ADPglucose-c0  (cytosol)
   Genes: NZ_KI912532_1_1513454_1512243

2. glycogen synthase (ADPGlc), EC 2.4.1.21
   ADPglucose-c0 + glycogen(n-1) -> ADP-c0 + Glycogen-c0  (cytosol)
   Genes: NZ_KI912532_1_1504434_1502980

3. 1,4-alpha-glucan branching enzyme, EC 2.4.1.18
   Amylose <-> Glycogen-c0  (cytosol)
   Genes: NZ_KI912532_1_1513620_1515455

4. alpha-D-Glucose 1-phosphate 1,6-phosphomutase, EC 5.4.2.2, 2.7.5.1
   Glucose-1-phosphate-c0 <-> D-glucose-6-phosphate-c0  (cytosol)
   Genes: NZ_KI912532_1_3613398_3614762

5. D-Ribose 1,5-phosphomutase, EC 5.4.2.2, 2.7.5.1
   Ribose 1-phosphate-c0 <-> ribose-5-phosphate  (cytosol)
   Genes: NZ_KI912532_1_3613398_3614762

6. alpha-D-Hexose 1-phosphate 1,6-phosphomutase, EC 5.4.2.2, 2.7.5.1
   alpha-D-Hexose 1-phosphate <-> alpha-D-Hexose 6-phosphate  (cytosol)
   Genes: NZ_KI912532_1_3613398_3614762

7. 1,4-alpha-glucan branching enzyme (glycogen -> bglycogen), EC 2.4.1.18
   branching glycogen-c0 -> Glycogen-c0  (cytosol)
   Genes: NZ_KI912532_1_1513620_1515455

8. alpha-D-glucose 1,6-phosphomutase, EC 5.4.2.2, 2.7.5.1
   Glucose-1-phosphate-c0 <-> beta-D-Glucose 6-phosphate-c0  (cytosol)
   Genes: NZ_KI912532_1_3613398_3614762

9. D-Ribose 1,5-phosphomutase, EC 5.4.2.2, 2.7.5.1
   Ribose 1-phosphate-c0 <-> alpha-D-Ribose 5-phosphate-c0  (cytosol)
   Genes: NZ_KI912532_1_3613398_3614762

10. rxn90051_c0, EC 2.4.1.21
   H2O-c0 + 4 ATP-c0 + 4 Glucose-1-phosphate-c0 -> 4 PPi-c0 + 4 ADP-c0 + glycogen(n-1)  (cytosol)
   Genes: NZ_KI912532_1_1504434_1502980

Genes: NZ_KI912532_1_1513454_1512243, NZ_KI912532_1_3613398_3614762, NZ_KI912532_1_1513620_1515455, NZ_KI912532_1_1504434_1502980